Sulfur metabolism - Variovorax sp. YR566
KEGG pathway vay00920
Organism: Variovorax sp. YR566 (Prokaryotes > Bacteria > Betaproteobacteria > Variovorax)
Projected from a reference pathway through KEGG orthologs, so not all of it need apply to this organism.
Only part of this genome's gene assignments is listed here.
Class: Metabolism > Energy metabolism

Reactions
Sulfate <=> Adenylyl sulfate. ATP + Sulfate <=> Diphosphate + Adenylyl sulfate (R00529, EC 2.7.7.4). Catalysed by sulfate adenylyltransferase subunit 2: cysD (ACTG4X_16375).
3-(Methylthio)propanoyl-CoA => 3-(Methylthio)acryloyl-CoA. 3-(Methylthio)propanoyl-CoA + Acceptor <=> 3-(Methylthio)acryloyl-CoA + Reduced acceptor (R11130, EC 1.3.99.41). Catalysed by 3-(methylsulfanyl)propanoyl-CoA dehydrogenase: ACTG4X_22240.
O-Acetyl-L-serine + Hydrogen sulfide => L-Cysteine. O-Acetyl-L-serine + Hydrogen sulfide <=> L-Cysteine + Acetate (R00897, EC 2.5.1.47). Catalysed by cysteine synthase: cysK (ACTG4X_06240).
